One subsystem of model_project_jg_please_work (BioSystemsUM/biomeneco), a genome-scale metabolic model of an organism or community that the file does not name: 86 reactions.

Boundary reactions, outacellular, leaves the system: 2-Phosphoglycolate; Hydrochloric acid; ADP; 3-Phospho-D-glycerate; L-Glutamate; 3-Phospho-D-glyceroyl phosphate; 2-Phospho-D-glycerate; Calcium catium; Lactosylceramide; 3-D-Glucosyl-1,2-diacylglycerol; Orotate; Phosphoenolpyruvate; Acetate; Superoxide; 7-Aminocephalosporanic acid; L-Alanine; Chitobiose; Sulfoquinovosyldiacylglycerol; D-Galactosyl-N-acetyl-D-galactosaminyl-(N-acetylneuraminyl)-D-galactosyl-D-glucosylceramide; (S)-1-Pyrroline-5-carboxylate; D-Glucuronate; Glucosylceramide; N-Acetylneuraminyl-D-galactosyl-N-acetyl-D-galactosaminyl-(N-acetylneuraminyl)-D-galactosyl-D-glucosylceramide; Novobiocin; Hydrogen sulfide; L-Proline; D-Glutamate; Ammonia; Cobalt ion; Arsenite; Phosphatidylglycerol; L-Asp(4-L-Arg); Glycine; Folate; Globoside; Phosphatidate; L-Histidine; Ethanol; L-Lysine; Isoniazid; D-Alanyl-D-alanine; Diphosphate; Penicillin; Molybdate; Cys-Gly; D-Fructose; Nitrite; D-Glucose; Manganese(2+); L-Glutamine; gamma-L-Glutamyl-L-cysteine; Thiosulfate; Selenite; Zinc cation; alpha-D-Galactosyl-(1->4)-beta-D-galactosyl-(1->4)-beta-D-glucosyl-(1<->1)-ceramide; ammonium; GM3; Sucrose; L-Serine; Selenate; 4-Trimethylammoniobutanoate; beta-D-Glucose; N-Acetyl-D-galactosaminyl-(N-acetylneuraminyl)-D-galactosyl-D-glucosylceramide; Triphosphate; Maltose; L-Arginine; ATP; Fe3+; Digalactosyl-diacylglycerol; HCO3-; Pyruvate; Potassium catium; Perillic acid; D-Glycerate.

Boundary reactions, outacellular, both ways: H2O; Nitrate; Fe2+; CO2; Magnesium cation; Oxygen; Sodium cation; H+; Sulfate; hn; Orthophosphate.

Boundary reactions, inlasmic, leaves the system: e-Biomass.

Subsystem: Drains pathway